Amino sugar and nucleotide sugar metabolism in Mycobacterium tuberculosis str. Beijing/NITR203
Subsystem of Path2Models BMID000000142540, a genome-scale metabolic model of Mycobacterium tuberculosis str. Beijing/NITR203. It holds 25 reactions and 25 genes.
The model assigns no subsystems; reactions are grouped by the KEGG pathway of their KEGG reaction, so a group may be only a fragment of its pathway. Arrows are two-way because the pipeline did not curate directions.

reaction | equation | compartment | EC | gene rule | PMID
MNXR2597_i: GDP-L-fucose:NADP+ 4-oxidoreductase (3,5-epimerizing) | H(+) + GDP-4-dehydro-6-deoxy-alpha-D-mannose(2-) + NADPH ⇌ GDP-beta-L-fucose(2-) + NADP(+) | intracellular | 1.1.1.271 | J112_08125 | -
MNXR55988_i: UDP-N-acetylmuramate:NADP+ oxidoreductase | H(+) + UDP-N-acetyl-3-O-(1-carboxylatovinyl)-alpha-D-glucosamine + NADPH ⇌ NADP(+) + UDP-N-acetyl-alpha-D-muramate | intracellular | 1.1.1.158 | J112_02565 | -
MNXR56251_i: UDP-N-acetylmuramate:NADP+ oxidoreductase | H(+) + NADH(2-) + UDP-N-acetyl-3-O-(1-carboxylatovinyl)-alpha-D-glucosamine ⇌ UDP-N-acetyl-alpha-D-muramate + NAD(+) | intracellular | 1.1.1.158 | J112_02565 | -
MNXR24865_i: UDP-glucose:NAD+ 6-oxidoreductase | H2O + UDP-D-glucose(2-) + 2 NAD(+) ⇌ 3 H(+) + 2 NADH(2-) + UDP-alpha-D-glucuronate(3-) | intracellular | 1.1.1.22 | J112_01745 | -
MNXR2783_i: GDP-mannose 4,6-hydro-lyase (GDP-4-dehydro-6-deoxy-D-mannose-forming) | H2O + GDP-4-dehydro-6-deoxy-alpha-D-mannose(2-) ⇌ GDP-alpha-D-mannose | intracellular | 4.2.1.47 | J112_00620 or J112_08120 | -
MNXR55998_i: UDP-glucose 4-epimerase | UDP-D-glucose(2-) ⇌ UDP-alpha-D-galactose | intracellular | 5.1.3.2 | J112_02685 or J112_02870 or J112_19535 | -
MNXR56013_i: UDP-glucose:alpha-D-galactose-1-phosphate uridylyltransferase | alpha-D-galactose 1-phosphate(2-) + UDP-D-glucose(2-) ⇌ alpha-D-glucose 1-phosphate(2-) + UDP-alpha-D-galactose | intracellular | 2.7.7.12 | J112_03305 or J112_03310 | -
MNXR34277_i: alpha-D-Glucose 1-phosphate 1,6-phosphomutase | alpha-D-glucose 6-phosphate(2-) ⇌ alpha-D-glucose 1-phosphate(2-) | intracellular | 5.4.2.10, 5.4.2.2, 5.4.2.5, 5.4.2.6, 5.4.2.8 | J112_16435 | -
MNXR37123_i: UTP:alpha-D-glucose-1-phosphate uridylyltransferase | H(+) + diphosphate(3-) + UDP-D-glucose(2-) ⇌ H(+) + UTP (3-) + alpha-D-glucose 1-phosphate(2-) | intracellular | 2.7.7.9 | J112_05360 | -
MNXR33815_i: ATP:alpha-D-glucose-1-phosphate adenylyltransferase | H(+) + ATP + alpha-D-glucose 1-phosphate(2-) ⇌ diphosphate(3-) + ADP-D-glucose | intracellular | 2.7.7.27 | J112_06540 | -
MNXR5200_i: UTP:N-acetyl-alpha-D-glucosamine-1-phosphate uridylyltransferase | H(+) + diphosphate(3-) + UDP-N-acetyl-alpha-D-glucosamine(2-) ⇌ H(+) + UTP (3-) + N-acetyl-alpha-D-glucosamine 1-phosphate(2-) | intracellular | 2.7.7.23 | J112_05490 | -
MNXR2417_i: Acetyl-CoA:D-glucosamine-1-phosphate N-acetyltransferase | H(+) + CoA + N-acetyl-alpha-D-glucosamine 1-phosphate(2-) ⇌ acetyl-CoA(4-) + alpha-D-glucosamine 1-phosphate(1-) | intracellular | 2.3.1.157 | J112_05490 | -
MNXR375_i: acetyl-CoA:D-glucosamine-6-phosphate N-acetyltransferase | H(+) + CoA + N-acetyl-D-glucosamine 6-phosphate ⇌ acetyl-CoA(4-) + 2-ammonio-2-deoxy-D-glucopyranose 6-phosphate(1-) | intracellular | 2.3.1.4 | J112_17910 | -
MNXR37162_i: L-glutamine:D-fructose-6-phosphate isomerase (deaminating) | L-glutamine zwitterion + beta-D-fructofuranose 6-phosphate(2-) ⇌ 2-ammonio-2-deoxy-D-glucopyranose 6-phosphate(1-) + L-glutamate | intracellular | 2.6.1.16 | J112_18500 or J112_06215 | -
MNXR542_i: N-Acetyl-D-glucosamine-6-phosphate amidohydrolase | H2O + N-acetyl-D-glucosamine 6-phosphate ⇌ acetate + 2-ammonio-2-deoxy-D-glucopyranose 6-phosphate(1-) | intracellular | 3.5.1.25 | J112_17910 | -
MNXR4183_i: D-Glucosamine 1-phosphate 1,6-phosphomutase | alpha-D-glucosamine 1-phosphate(1-) ⇌ 2-ammonio-2-deoxy-D-glucopyranose 6-phosphate(1-) | intracellular | 5.4.2.10, 5.4.2.2 | J112_18525 | -
MNXR37125_i: D-glucosamine-6-phosphate aminohydrolase (ketol isomerizing) | H2O + 2-ammonio-2-deoxy-D-glucopyranose 6-phosphate(1-) ⇌ NH4(+) + beta-D-fructofuranose 6-phosphate(2-) | intracellular | 3.5.99.6 | J112_06215 or J112_18500 | -
MNXR35757_i: alpha-D-Glucose 6-phosphate ketol-isomerase | beta-D-fructofuranose 6-phosphate(2-) ⇌ alpha-D-glucose 6-phosphate(2-) | intracellular | 5.3.1.9 | J112_05095 | -
MNXR14890_i: ATP:alpha-D-glucose 6-phosphotransferase | H(+) + alpha-D-glucose 6-phosphate(2-) + ADP ⇌ ATP + alpha-D-glucose | intracellular | 2.7.1.1, 2.7.1.2 | J112_03485 or J112_14480 | -
MNXR14977_i: Polyphosphate:D-glucose 6-phosphotransferase | an oligophosphate + alpha-D-glucose ⇌ an oligophosphate + alpha-D-glucose 6-phosphate(2-) | intracellular | 2.7.1.63 | J112_14480 or J112_03485 | -
MNXR35641_i: D-mannose-6-phosphate aldose-ketose-isomerase | beta-D-fructofuranose 6-phosphate(2-) ⇌ D-mannopyranose 6-phosphate(2-) | intracellular | 5.3.1.8 | J112_17490 | -
MNXR55540_i: UTP:alpha-D-galactose-1-phosphate uridylyltransferase | H(+) + diphosphate(3-) + UDP-alpha-D-galactose ⇌ H(+) + UTP (3-) + alpha-D-galactose 1-phosphate(2-) | intracellular | 2.7.7.10 | J112_03305 or J112_03310 | -
MNXR32659_i: ATP:D-galactose 1-phosphotransferase | H(+) + alpha-D-galactose 1-phosphate(2-) + ADP ⇌ ATP + D-galactopyranose | intracellular | 2.7.1.6 | J112_03315 | -
MNXR55980_i: Phosphoenolpyruvate:UDP-N-acetyl-D-glucosamine 1-carboxyvinyl-transferase | UDP-N-acetyl-alpha-D-glucosamine(2-) + phosphoenolpyruvate ⇌ UDP-N-acetyl-3-O-(1-carboxylatovinyl)-alpha-D-glucosamine + phosphate | intracellular | 2.5.1.7 | J112_07085 | -
MNXR5635_i: chitobiose N-acetylglucosaminohydrolase | N,N'-diacetylchitobiose + H2O ⇌ 2 N-acetyl-D-glucosamine | intracellular | 3.2.1.52 | J112_01290 | -